Pathway: Cutin, suberine and wax biosynthesis - Acinetobacter sp. TTH0-4
KEGG pathway att00073
Organism: Acinetobacter sp. TTH0-4 (Prokaryotes > Bacteria > other Gammaproteobacteria > Acinetobacter)
Genes are placed on KEGG's reference pathway by orthology. The organism may not use every step.
Only part of this genome's gene assignments is listed here.
Class: Metabolism > Lipid metabolism

[Reactions]
* Long-chain acyl-CoA + Primary alcohol => Wax ester. Long-chain acyl-CoA + Long-chain alcohol <=> CoA + Wax ester (R13459, EC 2.3.1.75). Catalysed by wax synthase / diacylglycerol O-acyltransferase: AMQ28_11725.
